Pentose Phosphate Pathway in an organism or community that the file does not name
Subsystem of iANid1221 (ZenglerLab/AspergillusGEM), a genome-scale metabolic model of an organism or community that the file does not name. It holds 19 reactions and 21 genes.

- D-Glucose 6-phosphate + NADP+ -> 6-phospho-D-glucono-1,5-lactone + H+ + NADPH in the _r. Glucose 6 phosphate dehydrogenase  endoplasmic reticulum (EC 1.1.1.363, 1.1.1.49), encoded by ANIA_08312.
- D-Glucose 1-phosphate <-> D-Glucose 6-phosphate in the _c. Phosphoglucomutase (EC 5.4.2.2, 5.4.2.5, 5.4.2.8), encoded by ANIA_07353 or ANIA_08374 or ANIA_03140 or ANIA_02018 or ANIA_00607.
- D-Glucose 6-phosphate + NADP+ -> 6-phospho-D-glucono-1,5-lactone + H+ + NADPH in the _c. Glucose 6-phosphate dehydrogenase (EC 1.1.1.363, 1.1.1.49), encoded by ANIA_08312.
- 6-phospho-D-glucono-1,5-lactone + H2O -> 6-Phospho-D-gluconate + H+ in the _c. 6-phosphogluconolactonase (EC 3.1.1.31), encoded by ANIA_04417.
- 6-Phospho-D-gluconate + NADP+ -> CO2 + NADPH + D-Ribulose 5-phosphate in the _c. Phosphogluconate dehydrogenase (EC 1.1.1.351, 1.1.1.44), encoded by ANIA_039643 or ANIA_045353.
- D-Ribulose 5-phosphate <-> D-Xylulose 5-phosphate in the _c. Ribulose 5-phosphate 3-epimerase (EC 5.1.3.1), encoded by ANIA_03670 and ANIA_09493.
- Alpha-D-Ribose 5-phosphate + D-Xylulose 5-phosphate <-> Glyceraldehyde 3-phosphate + Sedoheptulose 7-phosphate in the _c. Transketolase (EC 2.2.1.1), encoded by ANIA_06716.
- Glyceraldehyde 3-phosphate + Sedoheptulose 7-phosphate <-> D-Erythrose 4-phosphate + D-Fructose 6-phosphate in the _c. Transaldolase (EC 2.2.1.2), encoded by ANIA_03939 and ANIA_07005 and ANIA_08111 and ANIA_11273.
- D-Erythrose 4-phosphate + D-Xylulose 5-phosphate <-> D-Fructose 6-phosphate + Glyceraldehyde 3-phosphate in the _c. Transketolase (EC 2.2.1.1), encoded by ANIA_04538 and ANIA_114421 and ANIA_04457 and ANIA_00637.
- Alpha-D-Ribose 5-phosphate <-> D-Ribulose 5-phosphate in the _c. Ribose-5-phosphate isomerase (EC 5.3.1.6), encoded by ANIA_03670.
- ATP + D-Gluconate <-> 6-Phospho-D-gluconate + ADP + H+ in the _c. Gluconokinase (EC 2.7.1.12), no gene assigned.
- Alpha-D-Ribose 1-phosphate <-> Alpha-D-Ribose 5-phosphate in the _c. Phosphopentomutase (EC 5.4.2, 5.4.2.2, 5.4.2.7), encoded by ANIA_07319.
- NADP+ + alpha-D-glucose 6 phosphate -> 6-phospho-D-glucono-1,5-lactone + H+ + NADPH in the _c. glucose-6-phosphate-1-dehydrogenase (g6p-A) (EC 1.1.1.49), encoded by ANIA_08312.
- NADP+ + Beta D glucose 6 phosphate -> 6-phospho-D-glucono-1,5-lactone + H+ + NADPH in the _c. glucose-6-phosphate-1-dehydrogenase (g6p-B) (EC 1.1.1.363, 1.1.1.49), encoded by ANIA_08312.
- NAD+ + D-Mannitol <-> D-Fructose + H+ + NADH in the _c. Mannitol dehydrogenase (fructose) (EC 1.1.1.11, 1.1.1.67), no gene assigned.
- H+ + NADH + D-Ribose <-> NAD+ + Ribitol in the _c. Ribitol:NAD+ 2-oxidoreductase (EC 1.1.1.21), no gene assigned.
- ATP + D-Ribose -> ADP + H+ + Alpha-D-Ribose 5-phosphate in the _c. Ribokinase (EC 2.7.1.15), no gene assigned.
- ATP + Deoxyribose -> ADP + H+ + 2-Deoxy-D-ribose 5-phosphate in the _c. 2-dehydro-3-deoxygluconokinase (EC 2.7.1.15), no gene assigned.
- 2-Deoxy-D-ribose 5-phosphate -> Acetaldehyde + Glyceraldehyde 3-phosphate in the _c. Deoxyribose-phosphate aldolase (EC 4.1.2.4), no gene assigned.

Genes: ANIA_08312, ANIA_039643, ANIA_045353, ANIA_04417, ANIA_07353, ANIA_08374, ANIA_03140, ANIA_02018, ANIA_00607, ANIA_07319, ANIA_03670, ANIA_09493, ANIA_03939, ANIA_07005, ANIA_08111, ANIA_11273, ANIA_06716, ANIA_04538, ANIA_114421, ANIA_04457, ANIA_00637